Path2Models BMID000000142800: Tryptophan metabolism
Organism: Dehalobacter sp. CF
3 reactions and 1 gene.
The model assigns no subsystems; reactions are grouped by the KEGG pathway of their KEGG reaction, so a group may be only a fragment of its pathway. Arrows are two-way because the pipeline did not curate directions.

reaction | equation | compartment | EC | gene rule | PMID
N-Formylanthranilate amidohydrolase | H2O + N-formylanthranilate <=> H(+) + anthranilate + formate | intracellular | 3.5.1.9 | DCF50_p2001 | -
N-Formyl-L-kynurenine amidohydrolase | H(+) + L-kynurenine zwitterion + formate <=> N-formyl-L-kynurenine zwitterion + H2O | intracellular | 3.5.1.9 | DCF50_p2001 | -
Aryl-formylamine amidohydrolase | H2O + 5-hydroxy-N-formylkynurenine <=> H(+) + 5-hydroxy-L-kynurenine + formate | intracellular | 3.5.1.9 | DCF50_p2001 | -